Model Exported from COBRA Toolbox (emilpaulitz/PCM): MetaCyc:L-tyrosine biosynthesis II
Organism: an organism or community that the file does not name
7 reactions and 3 genes.

- Nicotinamide adenine dinucleotide phosphate + Arogenate → Nicotinamide adenine dinucleotide phosphate - reduced + L-Tyrosine + CO2, carbon dioxide in the chloroplast. L-arogenate:NADP+ oxidoreductase (EC 1.3.1.78), encoded by ATZin9_1G24460.
- Chorismate → Prephenate in the chloroplast. Chorismate pyruvatemutase (EC 5.4.99.5), encoded by ATZin9_3G37990.
- Prephenate → Chorismate in the chloroplast. Chorismate pyruvatemutase (reversible) (EC 5.4.99.5), encoded by ATZin9_3G37990.
- Aspartate + Prephenate → Oxaloacetate + Arogenate in the chloroplast. L-arogenate:2-oxoglutarate aminotransferase (reversible), encoded by ATZin9_2G23190. Imported from aragem model, gpr from Uniprot
- Oxaloacetate + Arogenate → Aspartate + Prephenate in the chloroplast. L-arogenate:2-oxoglutarate aminotransferase, encoded by ATZin9_2G23190. Imported from aragem model, gpr from Uniprot
- Glutamate + Prephenate → alpha-Ketoglutarate, 2-Oxoglutarate + Arogenate in the chloroplast. L-arogenate:2-oxoglutarate aminotransferase (reversible) (EC 2.6.1.79), encoded by ATZin9_2G23190.
- alpha-Ketoglutarate, 2-Oxoglutarate + Arogenate → Glutamate + Prephenate in the chloroplast. L-arogenate:2-oxoglutarate aminotransferase (EC 2.6.1.79), encoded by ATZin9_2G23190.